KBase model GCF_000953735.1, a genome-scale metabolic model of Moritella viscosa: subsystems with one or two reactions
The model file names no subsystems; reactions are grouped by the subsystem or pathway that their identifiers have in BiGG, VMH, KEGG or MetaCyc, so a group may be only a fragment of its pathway.

Biosynthesis of siderophore group nonribosomal peptides
- H2O + Isochorismate -> Pyruvate + 2,3-Dihydroxy-2,3-dihydrobenzoate in the cytosol. Isochorismate pyruvate-hydrolase (EC 3.3.2.1), encoded by MVIS_RS12820.

Cysteine Metabolism
- H2O + ATP + GTP + Sulfate <-> Phosphate + PPi + GDP + H+ + APS in the cytosol. Sulfate adenyltransferase, encoded by MVIS_RS03345 and MVIS_RS03350.
- H2S2O3 + O-Acetyl-L-serine + trdrd -> Acetate + H+ + Sulfite + L-Cysteine + trdox in the cytosol. O3-acetyl-L-serine:thiosulfate 2-amino-2-carboxyethyltransferase (reducing, L-cysteine-forming) (EC 2.5.1.47, 2.5.1.49), encoded by MVIS_RS06410.

S-adenosyl-L-methionine cycle I
- S-Ribosylhomocysteine -> Homocysteine + 4-5-dihydroxy-2-3-pentanedione in the cytosol. S-ribosylhomocysteine lyase (EC 4.4.1.21), encoded by MVIS_RS02710.

glycerol-3-phosphate to cytochrome bo oxidase electron transfer
- Glycerol-3-phosphate + Ubiquinone-8 -> Glycerone-phosphate + Ubiquinol-8 in the cytosol. sn-glycerol 3-phosphate:ubiquinone-8 oxidoreductase (EC 1.1.5.3, 1.1.99.5), encoded by (MVIS_RS20905 and MVIS_RS08920) or (MVIS_RS16940 and MVIS_RS16945).
- Glycerol-3-phosphate + 2-Demethylmenaquinone 8 -> Glycerone-phosphate + 2-Demethylmenaquinol 8 in the cytosol. anaerobic glycerol-3-phosphate dehydrogenase (EC 1.1.5.3, 1.1.99.5), encoded by (MVIS_RS20905 and MVIS_RS08920) or (MVIS_RS16940 and MVIS_RS16945).

superpathway of (Kdo)2-lipid A biosynthesis
- D-Arabinose5-phosphate <-> D-Ribulose5-phosphate in the cytosol. D-arabinose-5-phosphate aldose-ketose-isomerase (EC 5.3.1.13), encoded by MVIS_RS21770.

(aminomethyl)phosphonate degradation
- H2O + PPi -> 2 Phosphate + H+ in the cytosol. diphosphate phosphohydrolase (EC 3.6.1.1), encoded by MVIS_RS19580.

Polycyclic aromatic hydrocarbon degradation
- NADH + O2 + 2 H+ + 1-Hydroxy-2-naphthoate -> H2O + NAD + CO2 + 1,2-Naphthalenediol in the cytosol. 1-hydroxy-2-naphthoate,NADH:oxygen oxidoreductase (2-hydroxylating, decarboxylating) (EC 1.14.13.1, 1.14.13.135), encoded by MVIS_RS07540.

Inositol phosphate metabolism
- H2O + Inositol 1-phosphate -> Phosphate + L-Inositol in the cytosol. 1D-myo-Inositol 1-phosphate phosphohydrolase (EC 3.1.3.25), encoded by MVIS_RS03720.
- H2O + Inositol 4-phosphate -> Phosphate + L-Inositol in the cytosol. 1D-myo-Inositol 4-phosphate phosphohydrolase (EC 3.1.3.25), encoded by MVIS_RS03720.

Purine and Pyrimidine Biosynthesis
- S-Dihydroorotate + Menaquinone 8 -> Orotate + Menaquinol 8 in the cytosol. dihydroorotic acid (menaquinone-8) (EC 1.3.3.1), encoded by MVIS_RS11110 and MVIS_RS16045.

poly(ribitol phosphate) wall teichoic acid biosynthesis I (B. subtilis)
- UDP-N-acetyl-D-mannosamine + Undecaprenyl diphospho N-acetyl-glucosamine <-> UDP + N-Acetyl-beta-D-mannosaminyl-1,4-N-acetyl-D- glucosaminyldiphosphoundecaprenol in the cytosol. UDP-N-acetyl-D-mannosamine:N-acetyl-beta-D-glucosaminyldiphosphoundecaprenol beta-1,4-N-acetylmannosaminyltransferase (EC 2.4.1.187), encoded by MVIS_RS10145.

Cyanoamino acid metabolism
- L-Glutamate + L-3-Cyanoalanine <-> H2O + gamma-Glutamyl-beta-cyanoalanine in the cytosol. (5-Glutamyl)-peptide:amino-acid 5-glutamyltransferase (EC 2.3.2.2), encoded by MVIS_RS16070.

Phosphonate and phosphinate metabolism
- Pyruvate + Ciliatine <-> L-Alanine + Phosphonoacetaldehyde in the cytosol. (2-Aminoethyl)phosphonate:pyruvate aminotransferase (EC 2.6.1.37), encoded by MVIS_RS01980.
- H2O + Phosphonoacetaldehyde -> Phosphate + H+ + Acetaldehyde in the cytosol. 2-Phosphonoacetaldehyde phosphonohydrolase (EC 3.11.1.1), encoded by MVIS_RS01985.

glycerol degradation I
- Glycerol [cytosol] <-> Glycerol [extracellular space]. glycerol transport in/out via diffusion reversible, encoded by MVIS_RS08910.

Teichoic acid biosynthesis
- Isopentenyldiphosphate + all-trans-Hexaprenyl diphosphate -> PPi + H+ + all-trans-Heptaprenyl diphosphate in the cytosol. trans-hexaprenyltranstransferase (EC 2.5.1.-, 2.5.1.30), encoded by MVIS_RS02820.

superpathway of phospholipid biosynthesis I (bacteria)
- Glycerol-3-phosphate + strcoa -> CoA + 1-octadecanoyl-sn-glycerol 3-phosphate in the cytosol. acyl-CoA:sn-glycerol-3-phosphate 1-O-acyltransferase (EC 2.3.1.15), encoded by MVIS_RS00885 or (MVIS_RS02745 and MVIS_RS11000).

Carbon fixation in photosynthetic organisms
- Sedoheptulose 1,7-bisphosphate <-> Glycerone-phosphate + D-Erythrose4-phosphate in the cytosol. Sedoheptulose 1,7-bisphosphate D-glyceraldehyde-3-phosphate-lyase (EC 4.1.2.-, 4.1.2.13), encoded by MVIS_RS04485.
- D-fructose-6-phosphate + Glyceraldehyde3-phosphate <-> D-Xylulose5-phosphate + D-Erythrose4-phosphate in the cytosol. D-Fructose 6-phosphate:D-glyceraldehyde-3-phosphate glycolaldehyde transferase (EC 2.2.1.1), encoded by MVIS_RS18480.

Peptidoglycan Metabolism
- ATP + NH3 + Undecaprenyl-diphospho-N-acetylmuramoyl-(N-acetylglucosamine)-L-alanyl-D-glutamyl-L-lysyl-D-alanyl-D-alanine -> ADP + Phosphate + H+ + Undecaprenyl-diphospho-N-acetylmuramoyl-(N-acetylglucosamine)-L-alanyl-D-glutaminyl-L-lysyl-D-alanyl-D-alanine in the cytosol. Undecaprenyl-diphospho-N-acetylmuramoyl-(N-acetylglucosamine)- (EC 6.3.1.2), encoded by MVIS_RS00575.

Pentose and glucuronate interconversions
- UTP + Glucose-1-phosphate <-> PPi + UDP-glucose in the cytosol. UTP:alpha-D-glucose-1-phosphate uridylyltransferase (EC 2.7.7.9), encoded by MVIS_RS19260.

Galactose metabolism
- ATP + D-Tagatose 6-phosphate <-> ADP + H+ + D-Tagatose 1,6-biphosphate in the cytosol. ATP:D-tagatose-6-phosphate 1-phosphotransferase (EC 2.7.1.11, 2.7.1.144, 2.7.1.56), encoded by MVIS_RS15925 or MVIS_RS14320.
- UDP-glucose <-> UDP-galactose in the cytosol. UDPglucose 4-epimerase (EC 5.1.3.2), encoded by MVIS_RS13205 and MVIS_RS12350.

Lipoic acid metabolism
- ATP + Lipoate <-> PPi + Lipoyl-AMP in the cytosol. ATP:lipoate adenylyltransferase (EC 2.7.7.63), encoded by MVIS_RS03340 and MVIS_RS04335.

superoxide radicals degradation
- 2 H+ + 2 O2- -> O2 + H2O2 in the cytosol. Superoxide:superoxide oxidoreductase (EC 1.15.1.1), encoded by MVIS_RS14645 or MVIS_RS17875.

superpathway of chorismate metabolism
- H2O + GTP -> Formate + H+ + 7,8-Dihydroneopterin 3'-triphosphate in the cytosol. GTP 7,8-8,9-dihydrolase (EC 3.5.4.16), encoded by MVIS_RS08365.
- 1-4-Dihydroxy-2-naphthoate + Farnesylfarnesylgeraniol -> CO2 + PPi + 2-Demethylmenaquinol 8 in the cytosol. 1,4-dihydroxy-2-naphthoate octaprenyltransferase (EC 2.5.1.74), no gene assigned.

Citric Acid Cycle
- Fumarate + Menaquinol 8 <-> Succinate + Menaquinone 8 in the cytosol. fumarate reductase (EC 1.3.99.1), encoded by (MVIS_RS10250 and MVIS_RS07045) or (MVIS_RS07060 and MVIS_RS07055 and MVIS_RS10245 and MVIS_RS10240) or (MVIS_RS10250 and MVIS_RS10255 and MVIS_RS07045 and MVIS_RS07050).
- Fumarate + 2-Demethylmenaquinol 8 <-> Succinate + 2-Demethylmenaquinone 8 in the cytosol. fumarate reductase (EC 1.3.99.1), encoded by (MVIS_RS10250 and MVIS_RS07045) or (MVIS_RS07055 and MVIS_RS07060 and MVIS_RS10245 and MVIS_RS10240) or (MVIS_RS10250 and MVIS_RS10255 and MVIS_RS07045 and MVIS_RS07050).

Dioxin degradation
- NADH + O2 + 2 H+ + SALC -> H2O + NAD + CO2 + Catechol in the cytosol. salicylate,NADH:oxygen oxidoreductase (1-hydroxylating, decarboxylating) (EC 1.14.13.1), encoded by MVIS_RS07540.

rubber biosynthesis
- Isopentenyldiphosphate + Farnesyldiphosphate -> PPi + H+ + trans,trans,cis-Geranylgeranyl diphosphate in the cytosol. Farnesyl diphosphate:Isopentenyl diphosphate farnesyl cistransferase (EC 2.5.1.-), encoded by MVIS_RS19795.

Tryptophan metabolism
- H2O + L-Tryptophan -> NH3 + Pyruvate + indol in the cytosol. L-tryptophan indole-lyase (deaminating; pyruvate-forming) (EC 4.1.99.1), encoded by MVIS_RS15190.

Lipid A-core biosynthesis (E. coli K-12)
- 3 H+ + kdo2-lipid a + ADP-L-glycero-D-manno-heptose -> ADP + heptosyl-kdo2-lipidA in the cytosol. heptosyltransferase I (LPS core synthesis) (EC 2.4.-.-), no gene assigned.
- ADP-L-glycero-D-manno-heptose + heptosyl-kdo2-lipidA <-> ADP + heptosyl-heptosyl-kdo2-lipidA in the cytosol. heptosyltransferase II (LPS core synthesis) (EC 2.-.-.-), encoded by MVIS_RS00835.

Alanine and Aspartate Metabolism
- H2O + FAD + H+ + D-Alanine <-> NH3 + Pyruvate + FADH2 in the cytosol. D-Amino acid dehydrogenase (EC 1.4.99.1), encoded by MVIS_RS05300.

Lipids
- NADH + H+ + (2E)-Hexadecenoyl-CoA -> NAD + Palmitoyl-CoA in the cytosol. acyl-CoA dehydrogenase (hexadecanoyl-CoA), encoded by MVIS_RS17855 and MVIS_RS03785.

heterolactic fermentation
- NAD + 6-Phospho-D-gluconate <-> NADH + CO2 + D-Ribulose5-phosphate in the cytosol. rxn11040 (EC 1.1.1.343, 1.1.1.44), encoded by MVIS_RS16275.

ATP biosynthesis
- ADP [cytosol] + Phosphate [cytosol] + 4 H+ [extracellular space] <-> H2O [cytosol] + ATP [cytosol] + 3 H+ [cytosol]. F(1)-ATPase (EC 3.6.3.14, 7.1.2.2), encoded by MVIS_RS00060 and MVIS_RS00065 and MVIS_RS00050 and MVIS_RS00025 and MVIS_RS00055 and MVIS_RS00045.

adenosylcobalamin biosynthesis II (aerobic)
- S-Adenosyl-L-methionine + UroporphyrinogenIII <-> S-Adenosyl-homocysteine + H+ + Precorrin 1 in the cytosol. S-adenosyl-L-methionine:uroporphyrinogen-III C-methyltransferase (EC 2.1.1.107), encoded by MVIS_RS21310 and MVIS_RS02040 and MVIS_RS20345.
- S-Adenosyl-L-methionine + Precorrin 1 <-> S-Adenosyl-homocysteine + Precorrin 2 in the cytosol. S-adenosyl-L-methionine:precorrin-1 C-methyltransferase (EC 2.1.1.107), encoded by MVIS_RS20345 and MVIS_RS02040 and MVIS_RS21310.

D-Alanine metabolism
- L-Alanine <-> D-Alanine in the cytosol. alanine racemase (EC 5.1.1.1), encoded by MVIS_RS20880.
- ATP + 2 D-Alanine -> ADP + Phosphate + H+ + Ala-Ala in the cytosol. D-AlanineD-Alanine ligase (ADP-forming) (EC 6.3.2.4), no gene assigned.

Butanoate metabolism
- ATP + CoA + Acetoacetate -> PPi + AMP + H+ + Acetoacetyl-CoA in the cytosol. Acetoacetate:CoA ligase (AMP-forming) (EC 6.2.1.16), encoded by (MVIS_RS10730 and MVIS_RS09100) or (MVIS_RS10730 and MVIS_RS03465 and MVIS_RS22730 and MVIS_RS15200 and MVIS_RS19585 and MVIS_RS03080 and MVIS_RS07680 and MVIS_RS11720 and MVIS_RS09155).

superpathway of methylglyoxal degradation
- D-Lactate + Ubiquinone-8 -> Pyruvate + Ubiquinol-8 in the cytosol. D-lactate dehydrogenase (EC 1.1.-.-, 1.1.2.4, 1.1.5.-), encoded by MVIS_RS12340 and MVIS_RS03435.

aerobic respiration I (cytochrome c)
- NADH + H+ + Ubiquinone-8 -> NAD + Ubiquinol-8 in the cytosol. dihydronicotinamide adenine dinucleotide-coenzyme Q reductase (EC 1.6.5.2, 1.6.5.3, 1.6.5.9), encoded by MVIS_RS02130 and MVIS_RS08775.
- Succinate + Ubiquinone-8 <-> Fumarate + Ubiquinol-8 in the cytosol. fumarate reductase complex (i.e. FRD, involved in anaerobic respiration, repressed in aerobic respiration) (EC 1.3.5.1, 1.3.99.1), encoded by (MVIS_RS10250 and MVIS_RS07045) or (MVIS_RS07060 and MVIS_RS07055 and MVIS_RS10245 and MVIS_RS10240) or (MVIS_RS10250 and MVIS_RS07045 and MVIS_RS10255 and MVIS_RS07050).

ophiobolin F biosynthesis
- Isopentenyldiphosphate + Geranylgeranyl diphosphate -> PPi + H+ + pendp in the cytosol. geranylgeranyl-diphosphate:isopentenyl-diphosphate transtransferase (EC 2.5.1.81), encoded by MVIS_RS02820.

enterobacterial common antigen biosynthesis
- UDP-N-acetylglucosamine + Undecaprenylphosphate <-> UMP + Undecaprenyl diphospho N-acetyl-glucosamine in the cytosol. UDP-N-acetyl-D-glucosamine:undecaprenyl-phosphate N-acetyl-D-glucosamine phosphotransferase (EC 2.7.8.33), encoded by MVIS_RS19325.

Quinone Biosynthesis
- Isopentenyldiphosphate + pendp -> PPi + H+ + all-trans-Hexaprenyl diphosphate in the cytosol. PPTT (EC 2.5.1.-, 2.5.1.33), encoded by MVIS_RS02820.

pyruvate fermentation to hexanol (engineered)
- NADH + H+ + (2E)-Hexenoyl-CoA -> NAD + Hexanoyl-CoA in the cytosol. trans-2-hexenoyl-CoA  reductase (NAD+) (EC 1.3.1.44), encoded by MVIS_RS03785 and MVIS_RS17855.

long-chain fatty acid activation
- ATP + CoA + ocdca -> PPi + AMP + H+ + strcoa in the cytosol. acyl-coenzyme A ligase (EC 6.2.1.3), encoded by MVIS_RS10730 and MVIS_RS03465 and MVIS_RS22730 and MVIS_RS15200 and MVIS_RS19585 and MVIS_RS03080 and MVIS_RS07680 and MVIS_RS11720 and MVIS_RS09155.
- ATP + CoA + Myristic acid -> PPi + AMP + H+ + Myristoyl-CoA in the cytosol. acyl-coenzyme A ligase (EC 6.2.1.3), encoded by MVIS_RS10730 and MVIS_RS03465 and MVIS_RS22730 and MVIS_RS15200 and MVIS_RS19585 and MVIS_RS03080 and MVIS_RS07680 and MVIS_RS11720 and MVIS_RS09155.

Methionine and cysteine metabolism
- Succinate + H+ + Cystathionine <-> L-Cysteine + O-Succinyl-L-homoserine in the cytosol. O-Succinyl-L-homoserine succinate-lyase (adding cysteine) (EC 2.5.1.48), encoded by MVIS_RS05105.

Synthesis and degradation of ketone bodies
- HMG-CoA <-> Acetyl-CoA + Acetoacetate in the cytosol. (S)-3-hydroxy-3-methylglutaryl-CoA acetoacetate-lyase (acetyl-CoA-forming) (EC 4.1.3.4), encoded by MVIS_RS09105.

Valine, leucine, and isoleucine metabolism
- NAD + 3-Hydroxyisobutyrate <-> NADH + H+ + 3-Oxo-2-methylpropanoate in the cytosol. 3-Hydroxy-2-methylpropanoate:NAD+ oxidoreductase (EC 1.1.1.31), encoded by MVIS_RS12170 and MVIS_RS22850 and MVIS_RS07290.
- NAD + 2-Isopropylmalate -> NADH + CO2 + 4MOP in the cytosol. 3-isopropylmalate dehydrogenase, no gene assigned.

Carbon fixation pathways in prokaryotes
- Fumarate + FADH2 -> FAD + Succinate + H+ in the cytosol. Succinate:(acceptor) oxidoreductase (EC 1.3.99.1), encoded by MVIS_RS10240 or MVIS_RS10245 or (MVIS_RS10250 and MVIS_RS07045 and MVIS_RS10255 and MVIS_RS07050) or MVIS_RS07060 or MVIS_RS07055.

superpathway of cytosolic glycolysis (plants), pyruvate dehydrogenase and TCA cycle
- NAD + CoA + 2-Oxoglutarate <-> NADH + CO2 + Succinyl-CoA in the cytosol. 2-Oxoglutarate dehydrogenase complex (EC 1.2.1.M9, 1.2.4.2, 1.8.1.4), encoded by MVIS_RS10260 or MVIS_RS10265.

Channel-type facilitator
- H+ [extracellular space] + K+ [cytosol] <-> H+ [cytosol] + K+ [extracellular space]. potassium transport out via proton antiport (EC 2.A.37.-.-), encoded by (MVIS_RS22840 and MVIS_RS22460 and MVIS_RS05990) or (MVIS_RS22455 and MVIS_RS05995).

Nucleotide Metabolism
- AMP + Triphosphate <-> ADP + PPi in the cytosol. adenylate kinase (Inorganic triphosphate), encoded by MVIS_RS08390.

Aminobenzoate degradation
- H2O + 4-Nitrophenyl phosphate -> Phosphate + PNP in the cytosol. 4-Nitrophenyl phosphate phosphohydrolase (EC 3.1.3.1, 3.1.3.2, 3.1.3.41), encoded by MVIS_RS09860 and MVIS_RS08545.

superpathway of histidine, purine, and pyrimidine biosynthesis
- S-Dihydroorotate + Ubiquinone-8 -> Orotate + Ubiquinol-8 in the cytosol. (S)-dihydroorotate:quinone oxidoreductase (EC 1.3.3.1, 1.3.5.2), encoded by MVIS_RS11110 and MVIS_RS16045.

Transport, Outer Membrane Porin
- K+ [extracellular space] <-> K+ [cytosol]. Potassium uptake (EC 1.A.1.-.-), encoded by MVIS_RS02150 and MVIS_RS01955 and MVIS_RS07205.

Respiration
- NADP + H+ + Reducedferredoxin <-> NADPH + Oxidizedferredoxin in the cytosol. Ferredoxin:NADP+ oxidoreductase (EC 1.18.1.2), encoded by MVIS_RS05290 and MVIS_RS02940.

sedoheptulose bisphosphate bypass
- ATP + Sedoheptulose7-phosphate <-> ADP + H+ + Sedoheptulose 1,7-bisphosphate in the cytosol. ATP:Sedoheptulose 7-phosphate 1-phosphotransferase (EC 2.7.1.11), encoded by MVIS_RS14320.

superpathway of purine nucleotides de novo biosynthesis II
- ATP + Formate + GAR -> ADP + Phosphate + H+ + N-Formyl-GAR in the cytosol. glycinamide ribonucleotide transformylase (EC 2.1.2.-), encoded by MVIS_RS09915.

Benzoate degradation
- H2O + 3-oxoadipate-enol-lactone -> H+ + 3-Oxoadipate in the cytosol. 4-Carboxymethylbut-3-en-4-olide enol-lactonohydrolase (EC 3.1.1.24), encoded by MVIS_RS08050.

pentose phosphate pathway (oxidative branch) I
- NADP + D-glucose-6-phosphate <-> NADPH + H+ + 6-phospho-D-glucono-1-5-lactone in the cytosol. D-glucose-6-phosphate:NADP+ 1-oxidoreductase (EC 1.1.1.363, 1.1.1.49), encoded by MVIS_RS08320.

Fatty acid activation
- ATP + CoA + octadecenoate -> PPi + AMP + Octadecenoyl-CoA in the cytosol. fatty-acid--CoA ligase (octadecenoate), encoded by MVIS_RS10730 and MVIS_RS03465 and MVIS_RS22730 and MVIS_RS15200 and MVIS_RS19585 and MVIS_RS03080 and MVIS_RS07680 and MVIS_RS11720 and MVIS_RS09155.

Fatty acid synthesis
- 15 NADPH + Acetyl-CoA + 22 H+ + 8 Malonyl-CoA -> 7 H2O + 15 NADP + 9 CoA + 8 CO2 + octadecenoate in the cytosol. b-ketoacyl synthetase (n-C18:1), no gene assigned.

L-lysine biosynthesis I
- Pyruvate + L-Aspartate4-semialdehyde -> 2 H2O + H+ + Dihydrodipicolinate in the cytosol. L-Aspartate-4-semialdehyde hydro-lyase (adding pyruvate and cyclizing) (EC 4.2.1.52), no gene assigned.